Cysteine and methionine metabolism in Lactiplantibacillus plantarum
Subsystem of Lactobacillus plantarum strain RI-515 (Tjmoutinho/Lactobacillus), a genome-scale metabolic model of Lactiplantibacillus plantarum. It holds 18 reactions and 18 genes.
The model file names no subsystems; reactions are grouped by the subsystem or pathway that their identifiers have in BiGG, VMH, KEGG or MetaCyc, so a group may be only a fragment of its pathway.

- Acetyl-CoA + L-Serine => CoA + O-Acetyl-L-serine in the cytosol. acetyl-CoA:L-serine O-acetyltransferase (EC 2.3.1.30), encoded by 1590_._376_._peg_._1451.
- H2O + 5-Methylthioadenosine <=> Adenine + 5-Methylthio-D-ribose in the cytosol. Methylthioadenosine methylthioribohydrolase (EC 3.2.2.16, 3.2.2.9), encoded by 1590_._376_._peg_._3098 and 1590_._376_._peg_._3098.
- H2O + S-Adenosyl-homocysteine <=> Adenine + S-Ribosylhomocysteine in the cytosol. S-Adenosyl-L-homocysteine homocysteinylribohydrolase (EC 3.2.2.9), encoded by 1590_._376_._peg_._3098 and 1590_._376_._peg_._3098.
- H2O + L-Cysteine => NH3 + Pyruvate + H+ + H2S in the cytosol. L-Cysteine hydrogen-sulfide-lyase (deaminating; pyruvate-forming) (EC 4.1.99.1, 4.4.1.1, 4.4.1.28), encoded by 1590_._376_._peg_._1452.
- H2S + O-Succinyl-L-homoserine => Succinate + Homocysteine in the cytosol. O4-succinyl-L-homoserine:hydrogen sulfide S-(3-amino-3-carboxypropyl)transferase (EC 2.5.1.-, 2.5.1.48), encoded by 1590_._376_._peg_._1180.
- S-Adenosyl-L-methionine + Homocysteine => S-Adenosyl-homocysteine + L-Methionine + H+ in the cytosol. S-Adenosyl-L-methionine:L-homocysteine S-methyltransferase (EC 2.1.1.10), encoded by 1590_._376_._peg_._2944.
- H2O + S-Adenosyl-homocysteine <=> Homocysteine + Adenosine in the cytosol. S-Adenosyl-L-homocysteine hydrolase (EC 3.3.1.1), encoded by 1590_._376_._peg_._74.
- Homocysteine + 5-Methyltetrahydropteroyltri-L-glutamate <=> L-Methionine + Tetrahydropteroyltri-L-glutamate in the cytosol. 5-Methyltetrahydropteroyltri-L-glutamate:L-homocysteine S-methyltransferase (EC 2.1.1.14), encoded by 1590_._376_._peg_._193 or 1590_._376_._peg_._2339.
- H2O + ATP + L-Methionine => Phosphate + PPi + S-Adenosyl-L-methionine + H+ in the cytosol. ATP:L-methionine S-adenosyltransferase (EC 2.5.1.6), encoded by 1590_._376_._peg_._2947.
- L-Glutamate + 4-methylthio 2-oxobutyrate <=> 2-Oxoglutarate + L-Methionine in the cytosol. 2-keto-4-methylthiobutyrate transamination (EC 2.6.1.5, 2.6.1.57), encoded by 1590_._376_._peg_._1530.
- Homocysteine + 5-Methyltetrahydrofolate => L-Methionine + Tetrahydrofolate in the cytosol. 5-Methyltetrahydrofolate:L-homocysteine S-methyltransferase (EC 2.1.1.13), no gene assigned.
- H2S + O-Acetyl-L-homoserine => Acetate + Homocysteine in the cytosol. O-acetyl-L-homoserine:hydrogen sulfide S-(3-amino-3-carboxypropyl)transferase (EC 2.5.1.49, 4.2.99.10), encoded by 1590_._376_._peg_._1180.
- L-Cysteine + O-Acetyl-L-homoserine <=> Acetate + H+ + Cystathionine in the cytosol. O-Acetyl-L-homoserine succinate-lyase (adding cysteine) (EC 2.5.1.48), encoded by 1590_._376_._peg_._687.
- Acetyl-CoA + L-Homoserine => CoA + O-Acetyl-L-homoserine in the cytosol. Acetyl-CoA:L-homoserine O-acetyltransferase (EC 2.3.1.31), encoded by 1590_._376_._peg_._3180.
- H2S2O3 + O-Acetyl-L-homoserine + trdrd => Acetate + H+ + Sulfite + Homocysteine + trdox in the cytosol. O-acetyl-L-homoserine acetate-lyase (L-homocysteine forming), encoded by 1590_._376_._peg_._1180.
- NAD + 3-Mercaptolactate <=> NADH + H+ + Mercaptopyruvate in the cytosol. 3-Mercaptolactate:NAD+ oxidoreductase (EC 1.1.1.27), encoded by 1590_._376_._peg_._1584 or 1590_._376_._peg_._1762 or 1590_._376_._peg_._2206 or 1590_._376_._peg_._2856 or 1590_._376_._peg_._3172.
- Succinyl-CoA + L-Homoserine => CoA + O-Succinyl-L-homoserine in the cytosol. Succinyl-CoA:L-homoserine O-succinyltransferase (EC 2.3.1.46), encoded by 1590_._376_._peg_._1179.
- H2O + O-Succinyl-L-homoserine => NH3 + Succinate + H+ + 2-Oxobutyrate in the cytosol. O-Succinyl-L-homoserine succinate-lyase (deaminating; 2-oxobutanoate-forming) (EC 2.5.1.48, 4.3.1.-), encoded by 1590_._376_._peg_._687.

Genes: 1590_._376_._peg_._1451, 1590_._376_._peg_._3098, 1590_._376_._peg_._2944, 1590_._376_._peg_._1180, 1590_._376_._peg_._193, 1590_._376_._peg_._2339, 1590_._376_._peg_._1452, 1590_._376_._peg_._2947, 1590_._376_._peg_._687, 1590_._376_._peg_._3180, 1590_._376_._peg_._1584, 1590_._376_._peg_._1762, 1590_._376_._peg_._2206, 1590_._376_._peg_._2856, 1590_._376_._peg_._3172, 1590_._376_._peg_._1530, 1590_._376_._peg_._74, 1590_._376_._peg_._1179